One subsystem of BiGGr 562_14013, a genome-scale metabolic model of Escherichia coli (genome 562.14013): 301 reactions and 267 genes (part 2 of 2).
The model file names no subsystems; reactions are grouped by the subsystem or pathway that their identifiers have in BiGG, VMH, KEGG or MetaCyc, so a group may be only a fragment of its pathway.

reaction | equation | compartment | EC | gene rule | PMID
Na+/myo-inositol symporter (periplasm) | myo-inositol [periplasm] + sodium(1+) [periplasm] -> myo-inositol [cytosol] + sodium(1+) [cytosol] | several | - | OPABBGCH_04585 | -
L-methionine R-oxide transport via ABC system (periplasm) | ATP(4-) [cytosol] + H2O [cytosol] + L-methionine (R)-S-oxide [periplasm] -> ADP(3-) [cytosol] + hydron [cytosol] + L-methionine (R)-S-oxide [cytosol] + phosphate [cytosol] | several | - | - | -
methanesulfonate transport via ABC system (periplasm) | ATP(4-) [cytosol] + H2O [cytosol] + methanesulfonate [periplasm] -> ADP(3-) [cytosol] + hydron [cytosol] + methanesulfonate [cytosol] + phosphate [cytosol] | several | - | OPABBGCH_02794 and OPABBGCH_02791 and OPABBGCH_02793 | -
maltose transport via ABC system (periplasm) | ATP(4-) [cytosol] + H2O [cytosol] + maltose [periplasm] -> ADP(3-) [cytosol] + hydron [cytosol] + maltose [cytosol] + phosphate [cytosol] | several | 3.6.3.19 | OPABBGCH_04221 and OPABBGCH_04218 and OPABBGCH_04222 and OPABBGCH_04220 | -
Cobinamide transport via ABC system (uptake, periplasm) | ATP(4-) [cytosol] + cobinamide [periplasm] + H2O [cytosol] -> ADP(3-) [cytosol] + cobinamide [cytosol] + hydron [cytosol] + phosphate [cytosol] | several | 3.6.3.33 | OPABBGCH_01901 and OPABBGCH_03641 and OPABBGCH_01903 | -
mannitol transport via PEP:Pyr PTS (periplasm) | D-mannitol [periplasm] + phosphonatoenolpyruvate [cytosol] -> D-mannitol 1-phosphate(2-) [cytosol] + pyruvate [cytosol] | several | - | (OPABBGCH_01191 and OPABBGCH_04663 and OPABBGCH_01190) or (OPABBGCH_01191 and OPABBGCH_00630 and OPABBGCH_00631 and OPABBGCH_01190) or (OPABBGCH_01191 and OPABBGCH_00888 and OPABBGCH_00890 and OPABBGCH_00889 and OPABBGCH_01190) | -
NMN permease (periplasm) | NMN(-) [periplasm] -> NMN(-) [cytosol] | several | - | OPABBGCH_03074 | -
Pantothenate sodium symporter (periplasm) | sodium(1+) [periplasm] + (R)-pantothenate [periplasm] -> sodium(1+) [cytosol] + (R)-pantothenate [cytosol] | several | - | OPABBGCH_00244 | -
L-proline transport via ABC system (periplasm) | ATP(4-) [cytosol] + H2O [cytosol] + L-proline [periplasm] -> ADP(3-) [cytosol] + hydron [cytosol] + phosphate [cytosol] + L-proline [cytosol] | several | - | OPABBGCH_00916 and OPABBGCH_00915 and OPABBGCH_00914 | -
Na+/Proline-L symporter (periplasm) | sodium(1+) [periplasm] + L-proline [periplasm] -> sodium(1+) [cytosol] + L-proline [cytosol] | several | - | OPABBGCH_02713 | -
putrescine transport via ABC system (periplasm) | ATP(4-) [cytosol] + H2O [cytosol] + 1,4-butanediammonium [periplasm] -> ADP(3-) [cytosol] + hydron [cytosol] + phosphate [cytosol] + 1,4-butanediammonium [cytosol] | several | 3.6.3.31 | (OPABBGCH_02953 and OPABBGCH_02952 and OPABBGCH_02950 and OPABBGCH_02951) or (OPABBGCH_02225 and OPABBGCH_02223 and OPABBGCH_02224 and OPABBGCH_02222) or (OPABBGCH_02605 and OPABBGCH_02604 and OPABBGCH_02606 and OPABBGCH_02607) | -
Adenosylcobalamin transport via ABC system (periplasm) | cobamamide [periplasm] + ATP(4-) [cytosol] + H2O [cytosol] -> cobamamide [cytosol] + ADP(3-) [cytosol] + hydron [cytosol] + phosphate [cytosol] | several | - | OPABBGCH_01903 and OPABBGCH_03641 and OPABBGCH_01901 | -
L-carnitine transport via ABC system (periplasm) | ATP(4-) [cytosol] + (R)-carnitine [periplasm] + H2O [cytosol] -> ADP(3-) [cytosol] + (R)-carnitine [cytosol] + hydron [cytosol] + phosphate [cytosol] | several | - | OPABBGCH_00914 and OPABBGCH_00916 and OPABBGCH_00915 | -
crotonobetaine transport via ABC system (periplasm) | ATP(4-) [cytosol] + (E)-4-(trimethylammonio)but-2-enoate [periplasm] + H2O [cytosol] -> ADP(3-) [cytosol] + (E)-4-(trimethylammonio)but-2-enoate [cytosol] + hydron [cytosol] + phosphate [cytosol] | several | - | OPABBGCH_00915 and OPABBGCH_00916 and OPABBGCH_00914 | -
D-ribose transport via ABC system (periplasm) | ATP(4-) [cytosol] + H2O [cytosol] + D-ribofuranose [periplasm] -> ADP(3-) [cytosol] + hydron [cytosol] + phosphate [cytosol] + D-ribofuranose [cytosol] | several | 3.6.3.17 | (OPABBGCH_03956 and OPABBGCH_03958 and OPABBGCH_03957 and OPABBGCH_03955) or (OPABBGCH_04514 and OPABBGCH_04513 and OPABBGCH_04515 and OPABBGCH_04516) | -
Glycerol-3-phosphate : phosphate antiporter (periplasm) | sn-glycerol 3-phosphate(2-) [periplasm] + phosphate [cytosol] -> sn-glycerol 3-phosphate(2-) [cytosol] + phosphate [periplasm] | several | - | OPABBGCH_01353 | -
glycolate transport via sodium symport (periplasm) | glycolate [periplasm] + sodium(1+) [periplasm] -> glycolate [cytosol] + sodium(1+) [cytosol] | several | - | OPABBGCH_04184 | -
glycerol transport via channel (periplasm) | glycerol [cytosol] <-> glycerol [periplasm] | several | - | OPABBGCH_04334 | -
H2O transport via diffusion (periplasm) | H2O [periplasm] <-> H2O [cytosol] | several | - | OPABBGCH_02931 | -
L-glutamine transport via ABC system (periplasm) | ATP(4-) [cytosol] + L-glutamine [periplasm] + H2O [cytosol] -> ADP(3-) [cytosol] + L-glutamine [cytosol] + hydron [cytosol] + phosphate [cytosol] | several | 3.6.3.21 | OPABBGCH_03011 and OPABBGCH_03013 and OPABBGCH_03012 | -
L-glutamate transport via ABC system (periplasm) | ATP(4-) [cytosol] + L-glutamate(1-) [periplasm] + H2O [cytosol] -> ADP(3-) [cytosol] + L-glutamate(1-) [cytosol] + hydron [cytosol] + phosphate [cytosol] | several | 3.6.3.21 | OPABBGCH_03166 and OPABBGCH_03164 and OPABBGCH_03165 and OPABBGCH_03167 | -
L-histidine transport via ABC system (periplasm) | ATP(4-) [cytosol] + H2O [cytosol] + L-histidine zwitterion [periplasm] -> ADP(3-) [cytosol] + hydron [cytosol] + L-histidine zwitterion [cytosol] + phosphate [cytosol] | several | 3.6.3.21 | OPABBGCH_01287 and OPABBGCH_01288 and OPABBGCH_01286 and OPABBGCH_01285 | -
Na+/glutamate symport (periplasm) | L-glutamate(1-) [periplasm] + sodium(1+) [periplasm] -> L-glutamate(1-) [cytosol] + sodium(1+) [cytosol] | several | - | OPABBGCH_04609 | -
Glyceraldehyde facilitated diffusion (periplasm) | D-glyceraldehyde [periplasm] <-> D-glyceraldehyde [cytosol] | several | - | OPABBGCH_04334 | -
D-glucose transport via PEP:Pyr PTS (periplasm) | D-glucopyranose [periplasm] + phosphonatoenolpyruvate [cytosol] -> D-glucopyranose 6-phosphate(2-) [cytosol] + pyruvate [cytosol] | several | - | (OPABBGCH_01999 and OPABBGCH_01191 and OPABBGCH_01189 and OPABBGCH_01190) or (OPABBGCH_02630 and OPABBGCH_01190 and OPABBGCH_01191 and OPABBGCH_01189) or (OPABBGCH_01803 and OPABBGCH_01191 and OPABBGCH_01804 and OPABBGCH_01805 and OPABBGCH_01190) | -
Urea transport via facilitate diffusion (periplasm) | carbamimidic acid [periplasm] <-> carbamimidic acid [cytosol] | several | - | OPABBGCH_04334 | -
sn-Glycerol 3-phosphate transport via ABC system (periplasm) | ATP(4-) [cytosol] + sn-glycerol 3-phosphate(2-) [periplasm] + H2O [cytosol] -> ADP(3-) [cytosol] + sn-glycerol 3-phosphate(2-) [cytosol] + hydron [cytosol] + phosphate [cytosol] | several | 3.6.3.20 | OPABBGCH_00069 and OPABBGCH_00070 and OPABBGCH_00068 and OPABBGCH_00071 | -
D-galactose transport via ABC system (periplasm) | ATP(4-) [cytosol] + alpha-D-galactose [periplasm] + H2O [cytosol] -> ADP(3-) [cytosol] + alpha-D-galactose [cytosol] + hydron [cytosol] + phosphate [cytosol] | several | 3.6.3.17 | (OPABBGCH_01446 and OPABBGCH_01445 and OPABBGCH_01444) or (OPABBGCH_03958 and OPABBGCH_03956 and OPABBGCH_03957 and OPABBGCH_03955) | -
arsenite efflux via ATP hydrolysis (periplasm) | arsenite(3-) [cytosol] + ATP(4-) [cytosol] + H2O [cytosol] -> ADP(3-) [cytosol] + arsenite(3-) [periplasm] + hydron [cytosol] + phosphate [cytosol] | several | 3.6.3.16 | OPABBGCH_00009 | -
cellobiose transport via PEP:Pyr PTS | cellobiose [extracellular space] + phosphonatoenolpyruvate [cytosol] -> 6-phosphonato-beta-D-glucosyl-(1->4)-D-glucose(2-) [cytosol] + pyruvate [cytosol] | several | - | (OPABBGCH_00877 and OPABBGCH_01190 and OPABBGCH_01191) or (OPABBGCH_01190 and OPABBGCH_01875 and OPABBGCH_01876 and OPABBGCH_01877 and OPABBGCH_01191) | -
D-mannose transport via PEP:Pyr PTS (periplasm) | D-mannopyranose [periplasm] + phosphonatoenolpyruvate [cytosol] -> alpha-D-mannose 6-phosphate(2-) [cytosol] + pyruvate [cytosol] | several | - | OPABBGCH_01803 and OPABBGCH_01804 and OPABBGCH_01805 and OPABBGCH_01190 and OPABBGCH_01191 | -
maltose transport via PEP:Pyr PTS (periplasm) | maltose [periplasm] + phosphonatoenolpyruvate [cytosol] -> alpha-maltose 6'-phosphate(2-) [cytosol] + pyruvate [cytosol] | several | - | OPABBGCH_01999 and OPABBGCH_01189 and OPABBGCH_01191 and OPABBGCH_01190 | -
D-cysteine uptake via ABC system (periplasm) | ATP(4-) [cytosol] + D-cysteine zwitterion [periplasm] + H2O [cytosol] -> ADP(3-) [cytosol] + D-cysteine zwitterion [cytosol] + hydron [cytosol] + phosphate [cytosol] | several | - | - | -
D-glucose transport via ABC system (periplasm) | ATP(4-) [cytosol] + D-glucopyranose [periplasm] + H2O [cytosol] -> ADP(3-) [cytosol] + D-glucopyranose [cytosol] + hydron [cytosol] + phosphate [cytosol] | several | 3.6.3.17 | OPABBGCH_01445 and OPABBGCH_01446 and OPABBGCH_01444 | -
O-Acetyl-L-serine export via facilitated transport | O-acetyl-L-serine [cytosol] -> O-acetyl-L-serine [periplasm] | several | - | OPABBGCH_01032 or OPABBGCH_02103 | -
sn-glycerol-3-phosphoglycerol transport via ABC system (periplasm) | ATP(4-) [cytosol] + sn-glycero-3-phosphoglycerol(1-) [periplasm] + H2O [cytosol] -> ADP(3-) [cytosol] + sn-glycero-3-phosphoglycerol(1-) [cytosol] + hydron [cytosol] + phosphate [cytosol] | several | - | OPABBGCH_00071 and OPABBGCH_00070 and OPABBGCH_00068 and OPABBGCH_00069 | -
sn-glycerol-3-phosphoethanolamine transport via ABC system (periplasm) | ATP(4-) [cytosol] + 1-(sn-glycero-3-O-phosphonato)-1D-myo-inositol [periplasm] + H2O [cytosol] -> ADP(3-) [cytosol] + 1-(sn-glycero-3-O-phosphonato)-1D-myo-inositol [cytosol] + hydron [cytosol] + phosphate [cytosol] | several | - | OPABBGCH_00071 and OPABBGCH_00070 and OPABBGCH_00068 and OPABBGCH_00069 | -
sn-glycerol-3-phosphoserine transport via ABC system (periplasm) | ATP(4-) [cytosol] + sn-glycero-3-phosphoserine(1-) [periplasm] + H2O [cytosol] -> ADP(3-) [cytosol] + sn-glycero-3-phosphoserine(1-) [cytosol] + hydron [cytosol] + phosphate [cytosol] | several | - | OPABBGCH_00071 and OPABBGCH_00070 and OPABBGCH_00068 and OPABBGCH_00069 | -
phosphatidate transport via ABC system (n-C16:0, periplasm) | ATP(4-) [cytosol] + H2O [cytosol] + 1,2-dihexadecanoyl-sn-glycerol-3-phosphate(2-) [cytosol] -> ADP(3-) [cytosol] + hydron [cytosol] + 1,2-dihexadecanoyl-sn-glycerol-3-phosphate(2-) [periplasm] + phosphate [cytosol] | several | - | OPABBGCH_02814 | -
D-alanyl-D-alanine (DalaDala) transport via ABC system (periplasm) | D-alanyl-D-alanine zwitterion [periplasm] + ATP(4-) [cytosol] + H2O [cytosol] -> ADP(3-) [cytosol] + D-alanyl-D-alanine zwitterion [cytosol] + hydron [cytosol] + phosphate [cytosol] | several | - | (OPABBGCH_04715 and OPABBGCH_04717 and OPABBGCH_04716 and OPABBGCH_04719 and OPABBGCH_04718) or (OPABBGCH_02167 and OPABBGCH_02168 and OPABBGCH_02171 and OPABBGCH_02169 and OPABBGCH_02170) | -
sn-glycerol-3-phosphoethanolamine transport via ABC system (periplasm) | ATP(4-) [cytosol] + glycerophosphatidylethanolamine [periplasm] + H2O [cytosol] -> ADP(3-) [cytosol] + glycerophosphatidylethanolamine [cytosol] + hydron [cytosol] + phosphate [cytosol] | several | - | OPABBGCH_00071 and OPABBGCH_00070 and OPABBGCH_00068 and OPABBGCH_00069 | -
sn-glycerol-3-phosphocholine transport via ABC system (periplasm) | ATP(4-) [cytosol] + choline alfoscerate [periplasm] + H2O [cytosol] -> ADP(3-) [cytosol] + choline alfoscerate [cytosol] + hydron [cytosol] + phosphate [cytosol] | several | - | OPABBGCH_00071 and OPABBGCH_00070 and OPABBGCH_00068 and OPABBGCH_00069 | -
1,2 diacylglycerol transport via flipping (periplasm to cytoplasm, n-C14:1) | 1,2-di-(7Z-tetradecenoyl)-sn-glycerol [periplasm] -> 1,2-di-(7Z-tetradecenoyl)-sn-glycerol [cytosol] | several | - | - | -
L-Prolinylglycine (Pro-Gly) transport via ABC system (periplasm) | ATP(4-) [cytosol] + H2O [cytosol] + L-prolinylglycine zwitterion [periplasm] -> ADP(3-) [cytosol] + hydron [cytosol] + phosphate [cytosol] + L-prolinylglycine zwitterion [cytosol] | several | - | OPABBGCH_04715 and OPABBGCH_04717 and OPABBGCH_04719 and OPABBGCH_04718 and OPABBGCH_04716 | -
Fructose transport via PEP:Pyr PTS (f6p generating) (periplasm) | beta-D-fructofuranose [periplasm] + phosphonatoenolpyruvate [cytosol] -> beta-D-fructofuranose 6-phosphate(2-) [cytosol] + pyruvate [cytosol] | several | - | OPABBGCH_01804 and OPABBGCH_01805 and OPABBGCH_01190 and OPABBGCH_01803 and OPABBGCH_01191 | -
(S)-Propane-1,2-diol facilitated transport (periplasm) | (S)-propane-1,2-diol [periplasm] <-> (S)-propane-1,2-diol [cytosol] | several | - | - | -
D-glucosamine transport via PEP:Pyr PTS (periplasm) | 2-ammonio-2-deoxy-D-glucopyranose [periplasm] + phosphonatoenolpyruvate [cytosol] -> alpha-D-glucosamine 6-phosphate(1-) [cytosol] + pyruvate [cytosol] | several | - | OPABBGCH_01191 and OPABBGCH_01190 and OPABBGCH_01803 and OPABBGCH_01805 and OPABBGCH_01804 | -
(R)-Propane-1,2-diol facilitated transport (periplasm) | (R)-propane-1,2-diol [periplasm] <-> (R)-propane-1,2-diol [cytosol] | several | - | - | -
KDO(2)-lipid IV A transport via ABC system (periplasm) | ATP(4-) [cytosol] + H2O [cytosol] + (KDO)2-lipid IVA(6-) [cytosol] -> ADP(3-) [cytosol] + hydron [cytosol] + (KDO)2-lipid IVA(6-) [periplasm] + phosphate [cytosol] | several | - | OPABBGCH_02814 | -
propanal transport via channel (periplasm) | propanal [cytosol] <-> propanal [periplasm] | several | - | - | -
phosphatidylethanolamine transport via ABC system (n-C16:0, periplasm) | ATP(4-) [cytosol] + H2O [cytosol] + 1,2-dihexadecanoyl-sn-glycero-3-phosphoethanolamine zwitterion [cytosol] -> ADP(3-) [cytosol] + hydron [cytosol] + 1,2-dihexadecanoyl-sn-glycero-3-phosphoethanolamine zwitterion [periplasm] + phosphate [cytosol] | several | - | OPABBGCH_02814 | -
1,2 diacylglycerol transport via flipping (periplasm to cytoplasm, n-C14:0) | 1,2 ditetradecanoylglycerol [periplasm] -> 1,2 ditetradecanoylglycerol [cytosol] | several | - | - | -
1,2 diacylglycerol transport via flipping (periplasm to cytoplasm, n-C16:0) | 1,2-dipalmitoyl-sn-glycerol [periplasm] -> 1,2-dipalmitoyl-sn-glycerol [cytosol] | several | - | - | -
1,2 diacylglycerol transport via flipping (periplasm to cytoplasm, n-C18:0) | 1,2-dioctadecanoyl-sn-glycerol [periplasm] -> 1,2-dioctadecanoyl-sn-glycerol [cytosol] | several | - | - | -
phosphatidate transport via ABC system (n-C14:0, periplasm) | ATP(4-) [cytosol] + H2O [cytosol] + 1,2-dimyrsitoylphosphatidate(2-) [cytosol] -> ADP(3-) [cytosol] + hydron [cytosol] + 1,2-dimyrsitoylphosphatidate(2-) [periplasm] + phosphate [cytosol] | several | - | OPABBGCH_02814 | -
1,2 diacylglycerol transport via flipping (periplasm to cytoplasm, n-C12:0) | 1,2-dilauroyl-sn-glycerol [periplasm] -> 1,2-dilauroyl-sn-glycerol [cytosol] | several | - | - | -
2-Acyl-sn-glycero-3-phosphoethanolamine (n-C14:0) transporter via facilitated diffusion (periplasm) | PE(0:0/14:0) [periplasm] -> PE(0:0/14:0) [cytosol] | several | - | OPABBGCH_00745 | -
2-Acyl-sn-glycero-3-phosphoethanolamine (n-C16:0) transporter via facilitated diffusion (periplasm) | 2-hexadecanoyl-sn-glycero-3-phosphoethanolamine zwitterion [periplasm] -> 2-hexadecanoyl-sn-glycero-3-phosphoethanolamine zwitterion [cytosol] | several | - | OPABBGCH_00745 | -
2-Acyl-sn-glycero-3-phosphoethanolamine (n-C18:0) transporter via facilitated diffusion (periplasm) | 2-octadecanoyl-sn-glycero-3-phosphoethanolamine [periplasm] -> 2-octadecanoyl-sn-glycero-3-phosphoethanolamine [cytosol] | several | - | OPABBGCH_00745 | -
phosphatidylethanolamine transport via ABC system (n-C18:0, periplasm) | ATP(4-) [cytosol] + H2O [cytosol] + 1,2-distearoylphosphatidylethanolamine zwitterion [cytosol] -> ADP(3-) [cytosol] + hydron [cytosol] + 1,2-distearoylphosphatidylethanolamine zwitterion [periplasm] + phosphate [cytosol] | several | - | OPABBGCH_02814 | -
L-Cysteinylglycine (Cys-Gly) transport via ABC system (periplasm) | ATP(4-) [cytosol] + L-cysteinylglycine zwitterion [periplasm] + H2O [cytosol] -> ADP(3-) [cytosol] + L-cysteinylglycine zwitterion [cytosol] + hydron [cytosol] + phosphate [cytosol] | several | - | OPABBGCH_04715 and OPABBGCH_04717 and OPABBGCH_04716 and OPABBGCH_04719 and OPABBGCH_04718 | -
1,2 diacylglycerol transport via flipping (periplasm to cytoplasm, n-C16:1) | 1,2-di-palmitoleoyl-2-sn-glycerol [periplasm] -> 1,2-di-palmitoleoyl-2-sn-glycerol [cytosol] | several | - | - | -
1,2 diacylglycerol transport via flipping (periplasm to cytoplasm, n-C18:1) | 1,2-di-[(11Z)-octadecenoyl]glycerol [periplasm] -> 1,2-di-[(11Z)-octadecenoyl]glycerol [cytosol] | several | - | - | -
Na+/Propionate symporter (periplasm) | sodium(1+) [periplasm] + propionate [periplasm] -> sodium(1+) [cytosol] + propionate [cytosol] | several | - | OPABBGCH_02713 | -
D-xylonate reversible tranposrt (periplasm) | D-xylonate [periplasm] <-> D-xylonate [cytosol] | several | - | - | -
2-Deoxy-D-glucose transport via PEP:Pyr PTS (periplasm) | 2-deoxy-D-glucopyranose [periplasm] + phosphonatoenolpyruvate [cytosol] -> 2-deoxy-D-glucopyranose 6-phosphate(2-) [cytosol] + pyruvate [cytosol] | several | - | OPABBGCH_01191 and OPABBGCH_01805 and OPABBGCH_01803 and OPABBGCH_01190 and OPABBGCH_01804 | -
arbutin transport via PEP:Pyr PTS (periplasm) | hydroquinone O-beta-D-glucopyranoside [periplasm] + phosphonatoenolpyruvate [cytosol] -> arbutin 6-phosphate(2-) [cytosol] + pyruvate [cytosol] | several | - | OPABBGCH_00877 and OPABBGCH_01190 and OPABBGCH_01191 | -
pyridoxal import | pyridoxal [periplasm] -> pyridoxal [cytosol] | several | - | - | -
Na+/ 2,3-Dioxo-L-gulonate symport (periplasm) | 2,3-diketogulonate [periplasm] + sodium(1+) [periplasm] -> 2,3-diketogulonate [cytosol] + sodium(1+) [cytosol] | several | - | OPABBGCH_04682 and OPABBGCH_04680 and OPABBGCH_04681 | -
pyridoxine import | pyridoxine [periplasm] -> pyridoxine [cytosol] | several | - | - | -
pyridoxamine import | pyridoxaminium(1+) [periplasm] -> pyridoxaminium(1+) [cytosol] | several | - | - | -
chitobiose transport via PEP:Pyr PTS (periplasm) | N,N'-diacetylchitobiose [periplasm] + phosphonatoenolpyruvate [cytosol] -> diacetylchitobiose-6'-phosphate(2-) [cytosol] + pyruvate [cytosol] | several | - | OPABBGCH_01875 and OPABBGCH_01876 and OPABBGCH_01877 and OPABBGCH_01191 and OPABBGCH_01190 | -
F- efflux transport | fluoride [cytosol] -> fluoride [periplasm] | several | - | OPABBGCH_03187 | -
2,3-dihydroxypropane 1-sulfonate transporter | 3-sulfopropanediol(1-) [cytosol] -> 3-sulfopropanediol(1-) [periplasm] | several | - | OPABBGCH_04387 | -
sulfoquinovose transporter | 6-sulfo-alpha-D-quinovose(1-) [periplasm] -> 6-sulfo-alpha-D-quinovose(1-) [cytosol] | several | - | OPABBGCH_04388 | -
Quinate transport (periplasm) | (-)-quinic acid [periplasm] <-> (-)-quinic acid [cytosol] | several | - | - | -
sn-Glycerol 2-phosphate transport via ABC system (periplasm) | ATP(4-) [cytosol] + glycerol 2-phosphate(2-) [periplasm] + H2O [cytosol] -> ADP(3-) [cytosol] + glycerol 2-phosphate(2-) [cytosol] + hydron [cytosol] + phosphate [cytosol] | several | - | OPABBGCH_00071 and OPABBGCH_00068 and OPABBGCH_00070 and OPABBGCH_00069 | -
cystine efflux transport | L-cystine [cytosol] -> L-cystine [periplasm] | several | - | OPABBGCH_04316 | -
pseudouridine transport via permease | pseudouridine [periplasm] -> pseudouridine [cytosol] | several | - | OPABBGCH_01429 | -
Methane Transport(periplasm) | methane [cytosol] -> methane [periplasm] | several | - | - | -
copper transport out via permease (no H+) | copper(1+) [cytosol] -> copper(1+) [periplasm] | several | - | OPABBGCH_00211 or OPABBGCH_03321 or OPABBGCH_02321 or OPABBGCH_03236 or OPABBGCH_04092 or OPABBGCH_00639 or OPABBGCH_03014 | -
CO2 transporter via diffusion (periplasm) | CO2 [periplasm] <-> CO2 [cytosol] | several | - | none (spontaneous) | -
acetaldehyde reversible transport (periplasm) | acetaldehyde [periplasm] <-> acetaldehyde [cytosol] | several | - | none (spontaneous) | -
formaldehyde transport via diffusion (periplasm) | formaldehyde [periplasm] <-> formaldehyde [cytosol] | several | - | none (spontaneous) | -
h2s transport (periplasm) | hydrogen sulfide [cytosol] -> hydrogen sulfide [periplasm] | several | - | none (spontaneous) | -
hydrogen transport diffusion (periplasm) | dihydrogen [periplasm] <-> dihydrogen [cytosol] | several | - | none (spontaneous) | -
Methanol reversible transport via diffusion (periplasm) | methanol [periplasm] <-> methanol [cytosol] | several | - | none (spontaneous) | -
ethanol reversible transport via diffusion (periplasm) | ethanol [periplasm] <-> ethanol [cytosol] | several | - | none (spontaneous) | -
Dimethyl sulfoxide transport via diffusion (periplasm) | dimethyl sulfoxide [periplasm] <-> dimethyl sulfoxide [cytosol] | several | - | none (spontaneous) | -
D-allose transport via ABC system (periplasm) | aldehydo-D-allose [periplasm] + ATP(4-) [cytosol] + H2O [cytosol] -> ADP(3-) [cytosol] + aldehydo-D-allose [cytosol] + hydron [cytosol] + phosphate [cytosol] | several | - | GAP | -
Mannose-6-phosphate transport via phosphate antiport (periplasm) | alpha-D-mannose 6-phosphate(2-) [periplasm] + 2 phosphate [cytosol] -> alpha-D-mannose 6-phosphate(2-) [cytosol] + 2 phosphate [periplasm] | several | - | GAP | -
2-O-alpha-mannosyl-D-glycerate transport via PEP:Pyr PTS (periplasm) | 2-(alpha-D-mannosyl)-D-glycerate [periplasm] + phosphonatoenolpyruvate [cytosol] -> 2-O-(6-phospho-alpha-D-mannosyl)-D-glycerate [cytosol] + pyruvate [cytosol] | several | - | GAP | -
Galactitol transport via PEP:Pyr PTS (periplasm) | galactitol [periplasm] + phosphonatoenolpyruvate [cytosol] -> galactitol 1-phosphate(2-) [cytosol] + pyruvate [cytosol] | several | - | GAP | -
Glucose-6-phosphate transport via phosphate antiport (periplasm) | D-glucopyranose 6-phosphate(2-) [periplasm] + 2 phosphate [cytosol] -> D-glucopyranose 6-phosphate(2-) [cytosol] + 2 phosphate [periplasm] | several | - | GAP | -
Fructose-6-phosphate transport via phosphate antiport (periplasm) | beta-D-fructofuranose 6-phosphate(2-) [periplasm] + 2 phosphate [cytosol] -> beta-D-fructofuranose 6-phosphate(2-) [cytosol] + 2 phosphate [periplasm] | several | - | GAP | -
D-Glucosamine 6-phosphate transport via phosphate antiport (periplasm) | alpha-D-glucosamine 6-phosphate(1-) [periplasm] + 2 phosphate [cytosol] -> alpha-D-glucosamine 6-phosphate(1-) [cytosol] + 2 phosphate [periplasm] | several | - | GAP | -
methylpshophonic acid abc transporter | ATP(4-) [cytosol] + H2O [cytosol] + methylphosphonate(1-) [periplasm] -> ADP(3-) [cytosol] + hydron [cytosol] + methylphosphonate(1-) [cytosol] + phosphate [cytosol] | several | - | GAP | -
L-valine transport via ABC system (periplasm) | ATP(4-) [cytosol] + H2O [cytosol] + L-valine zwitterion [periplasm] -> ADP(3-) [cytosol] + hydron [cytosol] + phosphate [cytosol] + L-valine zwitterion [cytosol] | several | - | OPABBGCH_00063 and OPABBGCH_00064 and OPABBGCH_00058 and OPABBGCH_00065 and OPABBGCH_00066 | -
L-valine transport out via proton antiport (periplasm) | hydron [periplasm] + L-valine zwitterion [cytosol] -> hydron [cytosol] + L-valine zwitterion [periplasm] | several | - | (OPABBGCH_00911 and OPABBGCH_00912) or OPABBGCH_04112 | -
L-valine reversible transport via proton symport (periplasm) | hydron [periplasm] + L-valine zwitterion [periplasm] -> hydron [cytosol] + L-valine zwitterion [cytosol] | several | - | OPABBGCH_03391 | -
L-alanine transport via ABC system (periplasm) | L-alanine [periplasm] + ATP(4-) [cytosol] + H2O [cytosol] -> ADP(3-) [cytosol] + L-alanine [cytosol] + hydron [cytosol] + phosphate [cytosol] | several | - | OPABBGCH_00066 and OPABBGCH_00064 and OPABBGCH_00065 and OPABBGCH_00058 and OPABBGCH_00063 | -
L-alanine export via facilited diffusion | L-alanine [cytosol] -> L-alanine [periplasm] | several | - | OPABBGCH_00925 | -
L-alanine transport in via sodium symport (periplasm) | L-alanine [periplasm] + sodium(1+) [periplasm] -> L-alanine [cytosol] + sodium(1+) [cytosol] | several | - | OPABBGCH_03793 | -
L-alanine transport in via proton symport (periplasm) | L-alanine [periplasm] + hydron [periplasm] -> L-alanine [cytosol] + hydron [cytosol] | several | - | OPABBGCH_03976 or OPABBGCH_04123 | -
L-cysteine uptake via ABC system (periplasm) | ATP(4-) [cytosol] + L-cysteine zwitterion [periplasm] + H2O [cytosol] -> ADP(3-) [cytosol] + L-cysteine zwitterion [cytosol] + hydron [cytosol] + phosphate [cytosol] | several | 3.6.3.21 | OPABBGCH_01704 and OPABBGCH_01702 and OPABBGCH_01705 | -
L-cysteine export via ABC system (cytoplasm to periplasm) | ATP(4-) [cytosol] + L-cysteine zwitterion [cytosol] + H2O [cytosol] -> ADP(3-) [cytosol] + L-cysteine zwitterion [periplasm] + hydron [cytosol] + phosphate [cytosol] | several | 3.6.3.21 | OPABBGCH_02839 and OPABBGCH_02840 | -
L-cysteine export via facilitated transport | L-cysteine zwitterion [cytosol] -> L-cysteine zwitterion [periplasm] | several | - | OPABBGCH_01032 or OPABBGCH_02103 | -
L-leucine transport via ABC system (periplasm) | ATP(4-) [cytosol] + H2O [cytosol] + L-leucine zwitterion [periplasm] -> ADP(3-) [cytosol] + hydron [cytosol] + L-leucine zwitterion [cytosol] + phosphate [cytosol] | several | - | (OPABBGCH_00065 and OPABBGCH_00058 and OPABBGCH_00063 and OPABBGCH_00066 and OPABBGCH_00064) or (OPABBGCH_00062 and OPABBGCH_00064 and OPABBGCH_00065 and OPABBGCH_00063 and OPABBGCH_00066) | -
L-leucine transport out via proton antiport (periplasm) | hydron [periplasm] + L-leucine zwitterion [cytosol] -> hydron [cytosol] + L-leucine zwitterion [periplasm] | several | - | OPABBGCH_01825 or OPABBGCH_04112 | -
L-leucine reversible transport via proton symport (periplasm) | hydron [periplasm] + L-leucine zwitterion [periplasm] -> hydron [cytosol] + L-leucine zwitterion [cytosol] | several | - | OPABBGCH_03391 | -
L-methionine transport via ABC system (periplasm) | ATP(4-) [cytosol] + H2O [cytosol] + L-methionine [periplasm] -> ADP(3-) [cytosol] + hydron [cytosol] + L-methionine [cytosol] + phosphate [cytosol] | several | - | OPABBGCH_03601 and OPABBGCH_03602 and OPABBGCH_03600 | -
L-methionine tranport out via proton antiport (periplasm) | hydron [periplasm] + L-methionine [cytosol] -> hydron [cytosol] + L-methionine [periplasm] | several | - | OPABBGCH_01825 or OPABBGCH_04112 | -
L-serine via sodium symport (periplasm) | sodium(1+) [periplasm] + L-serine [periplasm] -> sodium(1+) [cytosol] + L-serine [cytosol] | several | - | OPABBGCH_00408 | -
L-serine export via facilitated transport | L-serine [cytosol] -> L-serine [periplasm] | several | - | OPABBGCH_02103 | -
L-serine reversible transport via proton symport (periplasm) | hydron [periplasm] + L-serine [periplasm] -> hydron [cytosol] + L-serine [cytosol] | several | - | OPABBGCH_00784 or OPABBGCH_00381 | -
L-isoleucine transport via ABC system (periplasm) | ATP(4-) [cytosol] + H2O [cytosol] + L-isoleucine zwitterion [periplasm] -> ADP(3-) [cytosol] + hydron [cytosol] + L-isoleucine zwitterion [cytosol] + phosphate [cytosol] | several | - | OPABBGCH_00064 and OPABBGCH_00065 and OPABBGCH_00058 and OPABBGCH_00063 and OPABBGCH_00066 | -
L-isoleucine transport out via proton antiport (periplasm) | hydron [periplasm] + L-isoleucine zwitterion [cytosol] -> hydron [cytosol] + L-isoleucine zwitterion [periplasm] | several | - | OPABBGCH_04112 | -
L-isoleucine reversible transport via proton symport (periplasm) | hydron [periplasm] + L-isoleucine zwitterion [periplasm] -> hydron [cytosol] + L-isoleucine zwitterion [cytosol] | several | - | OPABBGCH_03391 | -
spermidine transport via ABC system (periplasm) | ATP(4-) [cytosol] + H2O [cytosol] + spermidine(3+) [periplasm] -> ADP(3-) [cytosol] + hydron [cytosol] + phosphate [cytosol] + spermidine(3+) [cytosol] | several | 3.6.3.31 | (OPABBGCH_02607 and OPABBGCH_02605 and OPABBGCH_02606 and OPABBGCH_02604) or (OPABBGCH_02222 and OPABBGCH_02223 and OPABBGCH_02224 and OPABBGCH_02225) | -
spermidine transport out via proton antiport (periplasm) | hydron [periplasm] + spermidine(3+) [cytosol] -> hydron [cytosol] + spermidine(3+) [periplasm] | several | - | OPABBGCH_02020 and OPABBGCH_02021 | -
Reduced glutathione via ABC system (periplasm) | ATP(4-) [cytosol] + glutathionate(1-) [periplasm] + H2O [cytosol] -> ADP(3-) [cytosol] + glutathionate(1-) [cytosol] + hydron [cytosol] + phosphate [cytosol] | several | - | OPABBGCH_02978 and OPABBGCH_02979 and OPABBGCH_02980 and OPABBGCH_02977 | -
glutathione export via ABC system (cytoplasm to periplasm) | ATP(4-) [cytosol] + glutathionate(1-) [cytosol] + H2O [cytosol] -> ADP(3-) [cytosol] + glutathionate(1-) [periplasm] + hydron [cytosol] + phosphate [cytosol] | several | - | OPABBGCH_02840 and OPABBGCH_02839 | -
glycine transport in via sodium symport (periplasm) | glycine [periplasm] + sodium(1+) [periplasm] -> glycine [cytosol] + sodium(1+) [cytosol] | several | - | OPABBGCH_03793 | -
glycine transport via facillitated diffusion | glycine [cytosol] <-> glycine [periplasm] | several | - | OPABBGCH_04334 | -
glycine transport in via proton symport (periplasm) | glycine [periplasm] + hydron [periplasm] -> glycine [cytosol] + hydron [cytosol] | several | - | OPABBGCH_01822 or OPABBGCH_03976 | -
beta-alanine transport in via proton symport (periplasm) | beta-alanine [periplasm] + hydron [periplasm] -> beta-alanine [cytosol] + hydron [cytosol] | several | - | OPABBGCH_03976 | -
D-alanine transport in via proton symport (periplasm) | D-alanine [periplasm] + hydron [periplasm] -> D-alanine [cytosol] + hydron [cytosol] | several | - | OPABBGCH_03976 | -
L-galactonate transport via proton symport (periplasm) | L-galactonate [periplasm] + hydron [periplasm] -> L-galactonate [cytosol] + hydron [cytosol] | several | - | OPABBGCH_03852 | -
thymine transport out via proton antiport (periplasm) | hydron [periplasm] + thymine [cytosol] -> hydron [cytosol] + thymine [periplasm] | several | - | - | -
ethanolamine transport in via proton symport | ethanolaminium(1+) [periplasm] + hydron [periplasm] -> ethanolaminium(1+) [cytosol] + hydron [cytosol] | several | - | - | -
L-alanyl-L-glutamate transport in via proton symport (periplasm) | L-alanyl-L-glutamate(1-) [periplasm] + hydron [periplasm] -> L-alanyl-L-glutamate(1-) [cytosol] + hydron [cytosol] | several | - | OPABBGCH_01985 or OPABBGCH_00016 or OPABBGCH_04123 or OPABBGCH_03126 | -
L-alanyl-D-glutamate transport in via proton symport (periplasm) | L-alanyl-D-glutamate(1-) [periplasm] + hydron [periplasm] -> L-alanyl-D-glutamate(1-) [cytosol] + hydron [cytosol] | several | - | OPABBGCH_03126 or OPABBGCH_01985 or OPABBGCH_00016 or OPABBGCH_04123 | -
Biotin transport via proton symport (periplasm) | biotinate [periplasm] + hydron [periplasm] -> biotinate [cytosol] + hydron [cytosol] | several | - | - | -
D-tartrate transport via proton symport (3 H) (periplasm) | 3 hydron [periplasm] + D-tartrate(2-) [periplasm] -> 3 hydron [cytosol] + D-tartrate(2-) [cytosol] | several | - | OPABBGCH_04131 | -
quorum signal AI-2 exporter | (2R,4S)-2-methyltetrahydrofuran-2,3,3,4-tetrol [cytosol] -> (2R,4S)-2-methyltetrahydrofuran-2,3,3,4-tetrol [periplasm] | several | - | OPABBGCH_02019 | -
autoinducer-2 ABC transporter | ATP(4-) [cytosol] + H2O [cytosol] + (2R,4S)-2-methyltetrahydrofuran-2,3,3,4-tetrol [periplasm] -> ADP(3-) [cytosol] + hydron [cytosol] + (2R,4S)-2-methyltetrahydrofuran-2,3,3,4-tetrol [cytosol] + phosphate [cytosol] | several | - | OPABBGCH_02126 and OPABBGCH_02129 and OPABBGCH_02127 and OPABBGCH_02128 | -
cholate transport via proton antiport | Cholate c [cytosol] + hydron [periplasm] -> Cholate c [periplasm] + hydron [cytosol] | several | - | OPABBGCH_03866 | -
4-hydroxybenzoate transport out via antiporter | 4-hydroxybenzoate [cytosol] + hydron [periplasm] -> 4-hydroxybenzoate [periplasm] + hydron [cytosol] | several | - | OPABBGCH_00268 and OPABBGCH_00267 | -
uric acid transporter | hydron [periplasm] + 7H-purine-2,6,8-triol [periplasm] -> hydron [cytosol] + 7H-purine-2,6,8-triol [cytosol] | several | - | OPABBGCH_00674 | -
D-xylose transport in via proton symport (periplasm) | hydron [periplasm] + D-xylopyranose [periplasm] -> hydron [cytosol] + D-xylopyranose [cytosol] | several | - | GAP | -
S-methylmethionine permease (periplasm) | hydron [periplasm] + S-methyl-L-methionine [periplasm] -> hydron [cytosol] + S-methyl-L-methionine [cytosol] | several | - | GAP | -
Fructoselysine transport via proton symport (periplasm) | fructosyllysine(1+) [periplasm] + hydron [periplasm] -> fructosyllysine(1+) [cytosol] + hydron [cytosol] | several | - | GAP | -
psicoselysine transport via proton symport (periplasm) | hydron [periplasm] + psicosyllysine(1+) [periplasm] -> hydron [cytosol] + psicosyllysine(1+) [cytosol] | several | - | GAP | -

Subsystem: Transport, Inner Membrane